One subsystem of AGORA2 Streptococcus vestibularis F0396, a genome-scale metabolic model of Streptococcus vestibularis F0396, version 2.01: 11 reactions and 11 genes.

1. N-Acetylglucosamine Kinase, EC 2.7.1.59
   N-acetyl-D-glucosamine + ATP -> N-acetyl-D-glucosamine 6-phosphate(2-) + ADP + H+  (cytosol)

2. Phosphoacetylglucosamine Mutase, EC 5.4.2.3
   N-acetyl-D-glucosamine 6-phosphate(2-) <-> N-Acetyl-D-glucosamine 1-phosphate  (cytosol)
   Genes: g.3655.peg.1476

3. UDP-N-Acetylglucosamine Diphosphorylase, EC 2.7.7.23
   N-Acetyl-D-glucosamine 1-phosphate + H+ + UTP -> Diphosphate + UDP-N-acetyl-alpha-D-glucosamine(2-)  (cytosol)
   Genes: 904306.3.1400_5_4.peg

4. UDP-N-acetylglucosamine 2-epimerase, EC 5.1.3.14
   UDP-N-acetyl-alpha-D-glucosamine(2-) <-> UDP-N-acetyl-D-mannosamine  (cytosol)

5. beta-1,4-N-acetylmannosaminyltransferase, EC 2.4.1.187
   UDP-N-acetyl-D-mannosamine + Undecaprenyl diphospho N-acetyl-glucosamine <-> N-Acetyl-beta-D-mannosaminyl-1,4-N-acetyl-D- glucosaminyldiphosphoundecaprenol + H+ + UDP  (cytosol)

6. UDP-N-Acetylglucosamine 4-Epimerase, EC 5.1.3.7
   UDP-N-acetyl-alpha-D-glucosamine(2-) <-> UDP-N-acetyl-D-galactosamine(2-)  (cytosol)
   Genes: g.3655.peg.766 or g.3655.peg.1443 or g.3655.peg.66

7. UDP-N-acetylglucosamine 1-carboxyvinyltransferase (EC 2.5.1.7)
   Phosphoenolpyruvate + UDP-N-acetyl-alpha-D-glucosamine(2-) <-> phosphate + UDP-N-acetyl-3-O-(1-carboxyvinyl)-D-glucosamine  (cytosol)
   Genes: g.3655.peg.1147 or g.3655.peg.1228

8. N-Acetylglucosamine-6-Phosphate Deacetylase, EC 3.5.1.25
   N-acetyl-D-glucosamine 6-phosphate(2-) + H2O -> Acetate + D-Glucosamine 6-phosphate  (cytosol)
   Genes: g.3655.peg.1557

9. Glucosamine-6-Phosphate Deaminase, EC 3.5.99.6
   D-Glucosamine 6-phosphate + H2O -> D-Fructose 6-phosphate + Ammonium  (cytosol)
   Genes: g.3655.peg.860

10. Glutamine-Fructose-6-Phosphate Transaminase, EC 2.6.1.16
   D-Fructose 6-phosphate + L-glutamine -> D-Glucosamine 6-phosphate + L-glutamate  (cytosol)
   Genes: 904306.3.638.peg

11. UDPgalactopyranose mutase, EC 5.4.99.9
   UDP-D-galactose(2-) -> UDP-D-galacto-1,4-furanose  (cytosol)
   Genes: g.3655.peg.1872

Genes: g.3655.peg.1476, g.3655.peg.1557, g.3655.peg.860, 904306.3.638.peg, g.3655.peg.766, g.3655.peg.1443, g.3655.peg.66, g.3655.peg.1147, g.3655.peg.1228, 904306.3.1400_5_4.peg, g.3655.peg.1872

Subsystem: Aminosugar metabolism